One subsystem of AGORA2 Escherichia coli P0302308 1, a genome-scale metabolic model of Escherichia coli P0302308 1, version 2.01: 4 reactions and 4 genes.

reaction | equation | compartment | EC | gene rule | PMID
Adenine Phosphoribosyltransferase | Adenine + 5-Phospho-alpha-D-ribose 1-diphosphate → AMP + Diphosphate | cytosol | 2.4.2.7, 2.4.2.8 | ECP03023081_RS05305 | -
Guanine Phosphoribosyltransferase | Guanine + 5-Phospho-alpha-D-ribose 1-diphosphate → GMP + Diphosphate | cytosol | 2.4.2.22, 2.4.2.7, 2.4.2.8 | ECP03023081_RS03330 or ECP03023081_RS04035 | -
Hypoxanthine Phosphoribosyltransferase (Hypoxanthine) | Hypoxanthine + 5-Phospho-alpha-D-ribose 1-diphosphate → IMP + Diphosphate | cytosol | 2.4.2.8 | ECP03023081_RS03330 | -
uracil phosphoribosyltransferase | 5-Phospho-alpha-D-ribose 1-diphosphate + uracil → Diphosphate + UMP | cytosol | 2.4.2.9 | unknown gene and ECP03023081_RS17135 | -

Subsystem: Nucleotide salvage pathway